One subsystem of ICLAU Benito-Vaquerizo (cobra) (asuazos/Tesis_DIB), a genome-scale metabolic model of an organism or community that the file does not name: 6 reactions and 14 genes.
The model file names no subsystems; reactions are grouped by the subsystem or pathway that their identifiers have in BiGG, VMH, KEGG or MetaCyc, so a group may be only a fragment of its pathway.

- L-Malate + NAD+ -> CO2 + NADH + Pyruvate in the cytosol_auto. (S)-Malate:NADP+ oxidoreductase(oxaloacetate-decarboxylating) (EC 1.1.1.38, 1.1.1.39), encoded by CAETHG_RS02875 or CAETHG_RS05035.
- D-Lactate + 2 Cytochrome c3+ <-> 2 H+ + Pyruvate + 2 Cytochrome c2+ in the cytosol_auto. (R)-Lactate:ferricytochrome-c 2-oxidoreductase (EC 1.1.2.4), encoded by CAETHG_RS05500.
- ATP + H+ + Phosphate + Pyruvate -> AMP + Phosphoenolpyruvate + diphosphate(4-) in the cytosol_auto. ATP:pyruvate,orthophosphate phosphotransferase (EC 2.7.9.1), encoded by CAETHG_RS14295.
- CoA + Pyruvate -> Formate + Acetyl-CoA in the cytosol_auto. Acetyl-CoA:formate C-acetyltransferase (EC 2.3.1.54), encoded by CAETHG_RS16075 or CAETHG_RS03170 or CAETHG_RS08860 or CAETHG_RS08855 or CAETHG_RS03165 or CAETHG_RS16080.
- L-Malate + NADP+ -> CO2 + NADPH + Pyruvate in the cytosol_auto. (S)-Malate:NADP+ oxidoreductase(oxaloacetate-decarboxylating) (EC 1.1.1.40), encoded by CAETHG_RS12200 or CAETHG_RS08235.
- H2O + 2-Oxopropanal -> H+ + D-Lactate in the cytosol_auto. glyoxalase III (EC 4.2.1.130), encoded by CAETHG_RS00305 and CAETHG_RS01800.

Genes: CAETHG_RS05500, CAETHG_RS14295, CAETHG_RS16075, CAETHG_RS03170, CAETHG_RS08860, CAETHG_RS08855, CAETHG_RS03165, CAETHG_RS16080, CAETHG_RS02875, CAETHG_RS05035, CAETHG_RS12200, CAETHG_RS08235, CAETHG_RS00305, CAETHG_RS01800

Subsystem: Pyruvate metabolism